Lactobacillus johnsonii NCC 533 (Tjmoutinho/Lactobacillus): Glycine, serine and threonine metabolism
Organism: Lactobacillus johnsonii NCC 533
6 reactions and 7 genes.
The model file names no subsystems; reactions are grouped by the subsystem or pathway that their identifiers have in BiGG, VMH, KEGG or MetaCyc, so a group may be only a fragment of its pathway.

- ATP + Glycerate <-> ADP + H+ + 3-Phosphoglycerate in the cytosol. ATP:(R)-glycerate 3-phosphotransferase (EC 2.7.1.31), encoded by 257314_._6_._peg_._1118 or 257314_._6_._peg_._1382.
- NADP + Choline <-> NADPH + H+ + Betaine aldehyde in the cytosol. rxn12191 (EC 1.1.1.-, 1.1.1.1), encoded by 257314_._6_._peg_._1591 or 257314_._6_._peg_._984.
- NAD + Choline <-> NADH + H+ + Betaine aldehyde in the cytosol. choline dehydrogenase (EC 1.1.1.1), encoded by 257314_._6_._peg_._1591 or 257314_._6_._peg_._984.
- S-Adenosyl-homocysteine + H+ + Sarcosine -> S-Adenosyl-L-methionine + Glycine in the cytosol. S-Adenosyl-L-methionine:glycine N-methyltransferase (EC 2.1.1.156, 2.1.1.162, 2.1.1.20), no gene assigned.
- H2O + Glycine + 5-10-Methylenetetrahydrofolate <-> L-Serine + Tetrahydrofolate in the cytosol. 5,10-Methylenetetrahydrofolate:glycine hydroxymethyltransferase (EC 2.1.2.1), encoded by 257314_._6_._peg_._275.
- L-Serine -> NH3 + Pyruvate in the cytosol. L-serine ammonia-lyase (EC 4.2.1.13, 4.3.1.17, 4.3.1.19), encoded by 257314_._6_._peg_._1197 and 257314_._6_._peg_._1198.